One subsystem of AGORA2 Streptococcus mutans NFSM2, a genome-scale metabolic model of Streptococcus mutans NFSM2, version 2.01: 30 reactions and 45 genes.

reaction | equation | compartment | EC | gene rule | PMID
6-phospho-beta-glucosidase | H2O + Salicin 6-phosphate -> 2-(Hydroxymethyl)phenol + D-Glucose 6-phosphate | cytosol | 3.2.1.86 | WP_002270486.1 or SMU52_RS05585 or WP_002262239.1 or I6L88_RS04430 or SMU52_RS03685 or SMU52_RS06565 | -
alpha-D-Glucose 6-phosphate ketol-isomerase | D-Glucose 6-phosphate <-> beta-D-glucose 6-phosphate | cytosol | 5.3.1.9 | WP_002262911.1 or SMU52_RS02295 | -
beta-D-Glucose 6-phosphate ketol-isomerase | beta-D-glucose 6-phosphate <-> D-Fructose 6-phosphate | cytosol | 5.3.1.9 | SMU52_RS02295 or WP_002262911.1 | -
Phosphofructokinase | ATP + D-Fructose 6-phosphate -> ADP + D-Fructose 1,6-bisphosphate + H+ | cytosol | 2.7.1.11 | 857141.3.898_22.peg | -
Fructose-Bisphosphate Aldolase | D-Fructose 1,6-bisphosphate <-> Dihydroxyacetone phosphate + Glyceraldehyde 3-phosphate | cytosol | 4.1.2.13 | 857141.3.1467_5.peg | -
Triose-Phosphate Isomerase | Dihydroxyacetone phosphate <-> Glyceraldehyde 3-phosphate | cytosol | 5.3.1.1 | 857141.3.1359_45.peg | -
glyceraldehyde-3-phosphate dehydrogenase (NADP+) irreversible | Glyceraldehyde 3-phosphate + H2O + NADP+ -> 3-Phospho-D-glycerate + 2 H+ + NADPH | cytosol | - | SMU52_RS00370 | -
Phosphoglycerate Kinase | 3-Phospho-D-glycerate + ATP <-> 3-Phospho-D-glyceroyl phosphate + ADP | cytosol | 2.7.2.3 | 857141.3.477_30.peg | -
Glyceraldehyde-3-Phosphate Dehydrogenase | Glyceraldehyde 3-phosphate + NAD+ + phosphate <-> 3-Phospho-D-glyceroyl phosphate + H+ + NADH | cytosol | 1.2.1.12, 1.2.1.59 | - | -
D-Glyceraldehyde-3-phosphate:NADP+ oxidoreductase(phosphorylating) | Glyceraldehyde 3-phosphate + NADP+ + phosphate <-> 3-Phospho-D-glyceroyl phosphate + H+ + NADPH | cytosol | 1.2.1.13, 1.2.1.59 | 857141.3.1873_12.peg | -
Phosphoglycerate Mutase | D-Glycerate 2-phosphate <-> 3-Phospho-D-glycerate | cytosol | 5.4.2.1, 5.4.2.11, 5.4.2.12 | 857141.3.1628_33.peg | -
Glucose-6-Phosphate Isomerase | D-Glucose 6-phosphate <-> D-Fructose 6-phosphate | cytosol | 5.3.1.9 | 857141.3.1482_27.peg | -
Phosphoglucomutase | D-Glucose 1-phosphate <-> D-Glucose 6-phosphate | cytosol | 5.4.2.2, 5.4.2.5, 5.4.2.8 | WP_002262263.1 or SMU52_RS05695 | -
Salicin 6 phosphate glucohydrolase | H2O + Salicin 6-phosphate -> 2-(Hydroxymethyl)phenol + beta-D-glucose 6-phosphate | cytosol | 3.2.1.86 | (SMU52_RS05585 or WP_002270486.1 or WP_002262239.1 or I6L88_RS04430 or SMU52_RS03685 or SMU52_RS06565) or (SMU52_RS06565 or WP_002262239.1 or SMU52_RS05585 or WP_002270486.1 or SMU52_RS03685 or I6L88_RS04430) | -
Arbutin 6-phosphate glucohydrolase | Arbutin 6-phosphate + H2O -> D-Glucose 6-phosphate + Hydroquinone | cytosol | 3.2.1.86 | WP_002262239.1 or SMU52_RS05585 or WP_002270486.1 or SMU52_RS03685 or I6L88_RS04430 or SMU52_RS06565 | -
Arbutin 6-phosphate glucohydrolase | Arbutin 6-phosphate + H2O -> beta-D-glucose 6-phosphate + Hydroquinone | cytosol | 3.2.1.86 | (SMU52_RS06565 or I6L88_RS04430 or SMU52_RS03685 or SMU52_RS05585 or WP_002270486.1 or WP_002262239.1) or (SMU52_RS05585 or WP_002270486.1 or WP_002262239.1 or I6L88_RS04430 or SMU52_RS03685 or SMU52_RS06565) | -
Acetyl Coenzyme A Synthetase | Acetate + ATP + CoA -> Acetyl-CoA + AMP + Diphosphate | cytosol | 6.2.1.1 | - | -
pyruvate dehydrogenase (dihydrolipoamide) reversible | S-Acetyldihydrolipoamide + CoA <-> Acetyl-CoA + dihydrolipoamide | cytosol | 2.3.1.12 | SMU52_RS08140 or SMU52_RS03670 | -
pyruvate dehydrogenase (dihydrolipoamide dehydrogenase) | dihydrolipoamide + NAD+ -> H+ + lipoamide + NADH | cytosol | 1.8.1.4 | WP_002263587.1 or SMU52_RS08155 or SMU52_RS00560 | -
alcohol dehydrogenase (ethanol) | Ethanol + NAD+ <-> Acetaldehyde + H+ + NADH | cytosol | 1.1.1.1, 1.1.1.71 | (SMU52_RS04425 or SMU52_RS00485) or (SMU52_RS04425 or SMU52_RS00485) | -
6-phospho-beta-glucosidase | 6-Phospho-beta-D-glucosyl-(1,4)-D-glucose + H2O -> D-Glucose 6-phosphate + D-glucose | cytosol | 3.2.1.86 | (I6L88_RS04430 or SMU52_RS03685 or WP_002270486.1 or SMU52_RS05585 or WP_002262239.1 or SMU52_RS06565) or (WP_002262239.1 or WP_002270486.1 or SMU52_RS05585 or SMU52_RS03685 or I6L88_RS04430 or SMU52_RS06565) | -
aldose 1-epimerase (glucose), reversible | beta D-glucose <-> D-glucose | cytosol | 5.1.3.3 | I6L88_RS00900 or SMU52_RS01430 | -
Hexokinase (D-Glucose:ATP) | ATP + D-glucose -> ADP + D-Glucose 6-phosphate + H+ | cytosol | 2.7.1.1, 2.7.1.2 | WP_002262061.1 or SMU52_RS07900 | -
Enolase | D-Glycerate 2-phosphate <-> H2O + Phosphoenolpyruvate | cytosol | 4.2.1.11 | 857141.3.1103_3.peg | -
Pyruvate Kinase | ADP + H+ + Phosphoenolpyruvate -> ATP + Pyruvate | cytosol | 2.7.1.40 | 857141.3.897_36.peg | -
L-Lactate Dehydrogenase | L-lactate + NAD+ <-> H+ + NADH + Pyruvate | cytosol | 1.1.1.27 | (SMU52_RS05530 or I6L88_RS03870) or (I6L88_RS03870 or SMU52_RS05530) | -
fructose-1-phosphate kinase | ATP + D-Fructose 1-phosphate -> ADP + D-Fructose 1,6-bisphosphate + H+ | cytosol | 2.7.1.56 | ((pfkB or SMU52_RS03065 or SMU52_RS01860 or pfkB) and (lacC or SMU52_RS01860 or SMU52_RS08460)) or (WP_002262879.1 or SMU52_RS01295) | -
glucose-1-phosphate adenylyltransferase | ATP + D-Glucose 1-phosphate + H+ -> ADP alpha-D-glucoside(2-) + Diphosphate | cytosol | 2.7.7.27 | SMU52_RS03535 and (I6L88_RS02030 or SMU52_RS03540) | -
ATPD-glucose 6-phosphotransferase | ATP + beta D-glucose -> ADP + beta-D-glucose 6-phosphate + H+ | cytosol | 2.7.1.1 | WP_002262061.1 or SMU52_RS07900 | -
Phosphofructokinase | ATP + D-Tagatose 6-phosphate -> ADP + H+ + D-Tagatose 1,6-biphosphate | cytosol | 2.7.1.11 | ((SMU52_RS01860 or SMU52_RS08460 or lacC) and (pfkB or pfkB or SMU52_RS01860 or SMU52_RS03065)) or SMU52_RS05195 or WP_002263586.1 or (WP_002262879.1 or SMU52_RS01295) | -

Subsystem: Glycolysis/gluconeogenesis